PWY-8427 in an organism or community that the file does not name
Subsystem of CC (cumbof/muODE), a genome-scale metabolic model of an organism or community that the file does not name. It holds 44 reactions and 1 gene.

1. (3R)-3-Hydroxybutanoyl-[acyl-carrier-protein] hydro-lyase, EC 4.2.1.59
   (R)-3-Hydroxybutanoyl-[acyl-carrier protein] -> H2O + But-2-enoyl-[acyl-carrier protein]  (cytosol)

2. 3-hydroxyacyl-[acyl-carrier-protein] dehydratase (n-C4:0), EC 4.2.1.59
   (R)-3-Hydroxyacyl-[acyl-carrier protein] <-> H2O + But-2-enoyl-[acyl-carrier protein]  (cytosol)

3. (3R)-3-Hydroxybutanoyl-[acyl-carrier-protein] hydro-lyase, EC 2.3.1.85, 2.3.1.86
   D-3-Hydroxyhexanoyl-[acp] <-> H2O + (2E)-Hexenoyl-[acp]  (cytosol)
   Genes: CP102277_1_605

4. (3R)-3-Hydroxypalmitoyl-[acyl-carrier-protein] hydro-lyase, EC 2.3.1.85, 2.3.1.86
   R-3-hydroxypalmitoyl-acyl-carrierprotein- <-> H2O + (2E)-Hexadecenoyl-[acp]  (cytosol)
   Genes: CP102277_1_605

5. (3R)-3-Hydroxybutanoyl-[acyl-carrier-protein] hydro-lyase, EC 2.3.1.85, 2.3.1.86
   (R)-3-Hydroxyoctanoyl-[acyl-carrier protein] -> H2O + (2E)-Octenoyl-[acp]  (cytosol)
   Genes: CP102277_1_605

6. (3R)-3-Hydroxypalmitoyl-[acyl-carrier-protein] hydro-lyase, EC 2.3.1.85, 2.3.1.86
   HMA <-> H2O + (2E)-Tetradecenoyl-[acp]  (cytosol)
   Genes: CP102277_1_605

7. (3R)-3-Hydroxypalmitoyl-[acyl-carrier-protein]:NADP+ oxidoreductase, EC 1.1.1.100
   NADP + R-3-hydroxypalmitoyl-acyl-carrierprotein- <-> H+ + NADPH + 3-oxohexadecanoyl-acp  (cytosol)
   Genes: CP102277_1_605

8. (3R)-3-Hydroxyhexanoyl-[acyl-carrier-protein]:NADP+ oxidoreductase, EC 1.1.1.100
   NADP + D-3-Hydroxyhexanoyl-[acp] <-> H+ + NADPH + 3-Oxohexanoyl-[acp]  (cytosol)
   Genes: CP102277_1_605

9. (3R)-3-Hydroxydecanoyl-[acyl-carrier-protein]:NADP+ oxidoreductase, EC 1.1.1.100
   H+ + NADPH + 3-oxodecanoyl-acp -> NADP + (R)-3-Hydroxydecanoyl-[acyl-carrier protein]  (cytosol)
   Genes: CP102277_1_605

10. (3R)-3-Hydroxybutanoyl-[acyl-carrier-protein] hydro-lyase, EC 2.3.1.85, 2.3.1.86
   (R)-3-Hydroxydecanoyl-[acyl-carrier protein] <-> H2O + (2E)-Decenoyl-[acp]  (cytosol)
   Genes: CP102277_1_605

11. (3R)-3-Hydroxybutanoyl-[acyl-carrier protein]:NADP+ oxidoreductase, EC 1.1.1.100
   NADP + (R)-3-Hydroxybutanoyl-[acyl-carrier protein] <-> H+ + NADPH + Acetoacetyl-ACP  (cytosol)
   Genes: CP102277_1_605

12. (3R)-3-Hydroxydodecanoyl-[acyl-carrier-protein]:NADP+ oxidoreductase, EC 1.1.1.100
   NADP + D-3-Hydroxydodecanoyl-[acp] <-> H+ + NADPH + 3-oxododecanoyl-acp  (cytosol)
   Genes: CP102277_1_605

13. (3R)-3-Hydroxyoctanoyl-[acyl-carrier-protein]:NADP+ oxidoreductase, EC 1.1.1.100
   NADP + (R)-3-Hydroxyoctanoyl-[acyl-carrier protein] <-> H+ + NADPH + 3-oxooctanoyl-acp  (cytosol)
   Genes: CP102277_1_605

14. (3R)-3-Hydroxytetradecanoyl-[acyl-carrier-protein]:NADP+ oxidoreductase, EC 1.1.1.100
   NADP + HMA <-> H+ + NADPH + 3-oxotetradecanoyl-acp  (cytosol)
   Genes: CP102277_1_605

15. 4-methyl-3-oxo-hexanoyl-ACP:NADP+ oxidoreductase, EC 1.1.1.100
   H+ + NADPH + 4-methyl-3-oxo-hexanoyl-ACP <-> NADP + 4-methyl-3-hydroxy-hexanoyl-ACP  (cytosol)
   Genes: CP102277_1_605

16. 6-methyl-3-oxo-octanoyl-ACP:NADP+ oxidoreductase, EC 1.1.1.100
   H+ + NADPH + 6-methyl-3-oxo-octanoyl-ACP <-> NADP + 6-methyl-3-hydroxy-octanoyl-ACP  (cytosol)
   Genes: CP102277_1_605

17. 8-methyl-3-oxo-decanoyl-ACP:NADP+ oxidoreductase, EC 1.1.1.100
   H+ + NADPH + 8-methyl-3-oxo-decanoyl-ACP <-> NADP + 8-methyl-3-hydroxy-decanoyl-ACP  (cytosol)
   Genes: CP102277_1_605

18. 10-methyl-3-oxo-dodecanoyl-ACP:NADP+ oxidoreductase, EC 1.1.1.100
   H+ + NADPH + 10-methyl-3-oxo-dodecanoyl-ACP <-> NADP + 10-methyl-3-hydroxy-dodecanoyl-ACP  (cytosol)
   Genes: CP102277_1_605

19. 12-methyl-3-oxo-tetra-decanoyl-ACP:NADP+ oxidoreductase, EC 1.1.1.100
   H+ + NADPH + 12-methyl-3-oxo-tetra-decanoyl-ACP <-> NADP + 12-methyl-3-hydroxy-tetra-decanoyl-ACP  (cytosol)
   Genes: CP102277_1_605

20. 14-methyl-3-oxo-hexa-decanoyl-ACP:NADP+ oxidoreductase, EC 1.1.1.100
   H+ + NADPH + 14-methyl-3-oxo-hexa-decanoyl-ACP <-> NADP + 14-methyl-3-hydroxy-hexa-decanoyl-ACP  (cytosol)
   Genes: CP102277_1_605

21. 5-methyl-3-oxo-hexanoyl-ACP:NADP+ oxidoreductase, EC 1.1.1.100
   H+ + NADPH + 5-methyl-3-oxo-hexanoyl-ACP <-> NADP + 5-methyl-3-hydroxy-hexanoyl-ACP  (cytosol)
   Genes: CP102277_1_605

22. 7-methyl-3-oxo-octanoyl-ACP:NADP+ oxidoreductase, EC 1.1.1.100
   H+ + NADPH + 7-methyl-3-oxo-octanoyl-ACP <-> NADP + 7-methyl-3-hydroxy-octanoyl-ACP  (cytosol)
   Genes: CP102277_1_605

23. 9-methyl-3-oxo-decanoyl-ACP:NADP+ oxidoreductase, EC 1.1.1.100
   H+ + NADPH + 9-methyl-3-oxo-decanoyl-ACP <-> NADP + 9-methyl-3-hydroxy-decanoyl-ACP  (cytosol)
   Genes: CP102277_1_605

24. 11-methyl-3-oxo-dodecanoyl-ACP:NADP+ oxidoreductase, EC 1.1.1.100
   H+ + NADPH + 11-methyl-3-oxo-dodecanoyl-ACP <-> NADP + 11-methyl-3-hydroxy-dodecanoyl-ACP  (cytosol)
   Genes: CP102277_1_605

25. 13-methyl-3-oxo-tetra-decanoyl-ACP:NADP+ oxidoreductase, EC 1.1.1.100
   H+ + NADPH + 13-methyl-3-oxo-tetra-decanoyl-ACP <-> NADP + 13-methyl-3-hydroxy-tetra-decanoyl-ACP  (cytosol)
   Genes: CP102277_1_605

26. 15-methyl-3-oxo-hexa-decanoyl-ACP:NADP+ oxidoreductase, EC 1.1.1.100
   H+ + NADPH + 15-methyl-3-oxo-hexa-decanoyl-ACP <-> NADP + 15-methyl-3-hydroxy-hexa-decanoyl-ACP  (cytosol)
   Genes: CP102277_1_605

27. 4-methyl-3-oxo-pentanoyl-ACP:NADP+ oxidoreductase, EC 1.1.1.100
   H+ + NADPH + 4-methyl-3-oxo-pentanoyl-ACP <-> NADP + 4-methyl-3-hydroxy-pentanoyl-ACP  (cytosol)
   Genes: CP102277_1_605

28. 6-methyl-3-oxo-heptanoyl-ACP:NADP+ oxidoreductase, EC 1.1.1.100
   H+ + NADPH + 6-methyl-3-oxo-heptanoyl-ACP <-> NADP + 6-methyl-3-hydroxy-heptanoyl-ACP  (cytosol)
   Genes: CP102277_1_605

29. 8-methyl-3-oxo-nonanoyl-ACP:NADP+ oxidoreductase, EC 1.1.1.100
   H+ + NADPH + 8-methyl-3-oxo-nonanoyl-ACP <-> NADP + 8-methyl-3-hydroxy-nonanoyl-ACP  (cytosol)
   Genes: CP102277_1_605

30. 10-methyl-3-oxo-undecanoyl-ACP:NADP+ oxidoreductase, EC 1.1.1.100
   H+ + NADPH + 10-methyl-3-oxo-undecanoyl-ACP <-> NADP + 10-methyl-3-hydroxy-undecanoyl-ACP  (cytosol)
   Genes: CP102277_1_605

31. 12-methyl-3-oxo-tridecanoyl-ACP:NADP+ oxidoreductase, EC 1.1.1.100
   H+ + NADPH + 12-methyl-3-oxo-tridecanoyl-ACP <-> NADP + 12-methyl-3-hydroxy-tridecanoyl-ACP  (cytosol)
   Genes: CP102277_1_605

32. 14-methyl-3-oxo-pentadecanoyl-ACP:NADP+ oxidoreductase, EC 1.1.1.100
   H+ + NADPH + 14-methyl-3-oxo-pentadecanoyl-ACP <-> NADP + 14-methyl-3-hydroxy-pentadecanoyl-ACP  (cytosol)
   Genes: CP102277_1_605

33. 3-Hydroxyoctodecanoyl-ACP:NADP+ oxidoreductase, EC 1.1.1.100
   H+ + NADPH + 3-Oxooctodecanoyl-ACP <-> NADP + 3-Hydroxyoctodecanoyl-ACP  (cytosol)
   Genes: CP102277_1_605

34. (3R)-3-Hydroxypalmitoyl-[acyl-carrier protein] hydro-lyase, EC 4.2.1.59
   R-3-hydroxypalmitoyl-acyl-carrierprotein- <-> H2O + 2-Hexadecenoyl-[acyl-carrier protein]  (cytosol)

35. 3-oxoacyl-[acyl-carrier-protein] reductase (n-C12:1), EC 1.1.1.100
   H+ + NADPH + 3-oxo-cis-dodec-5-enoyl-[acyl-carrier protein] <-> NADP + (R)-3-hydroxy-cis-dodec-5-enoyl-[acyl-carrier protein]  (cytosol)
   Genes: CP102277_1_605

36. 3-hydroxyacyl-[acyl-carrier-protein] dehydratase (n-C12:1), EC 4.2.1.59
   (R)-3-hydroxy-cis-dodec-5-enoyl-[acyl-carrier protein] -> H2O + trans-3-cis-5-dodecenoyl-[acyl-carrier protein]  (cytosol)

37. 3-oxoacyl-[acyl-carrier-protein] reductase (n-C14:1), EC 1.1.1.100
   H+ + NADPH + 3-oxo-cis-myristol-7-eoyl-[acyl-carrier protein] <-> NADP + (R)-3-hydroxy-cis-myristol-7-eoyl-[acyl-carrier protein]  (cytosol)
   Genes: CP102277_1_605

38. 3-hydroxyacyl-[acyl-carrier-protein] dehydratase (n-C14:1), EC 4.2.1.59
   (R)-3-hydroxy-cis-myristol-7-eoyl-[acyl-carrier protein] -> H2O + trans-3-cis-7-myristoleoyl-[acyl-carrier protein]  (cytosol)

39. 3-oxoacyl-[acyl-carrier-protein] reductase (n-C16:1), EC 1.1.1.100
   H+ + NADPH + 3-oxo-cis-palm-9-eoyl-[acyl-carrier protein] <-> NADP + (R)-3-hydroxy-cis-palm-9-eoyl-[acyl-carrier protein]  (cytosol)
   Genes: CP102277_1_605

40. 3-hydroxyacyl-[acyl-carrier-protein] dehydratase (n-C16:1), EC 4.2.1.59
   (R)-3-hydroxy-cis-palm-9-eoyl-[acyl-carrier protein] -> H2O + trans-3-cis-9-palmitoleoyl-[acyl-carrier protein]  (cytosol)

41. 3-oxoacyl-[acyl-carrier-protein] reductase (n-C18:0), EC 1.1.1.100
   H+ + NADPH + 3-Oxooctadecanoyl-[acyl-carrier protein] <-> NADP + R-3-Hydroxyoctadecanoyl-acyl-carrierprotein-  (cytosol)
   Genes: CP102277_1_605

42. 3-hydroxyacyl-[acyl-carrier-protein] dehydratase (n-C18:0), EC 4.2.1.59
   R-3-Hydroxyoctadecanoyl-acyl-carrierprotein- -> H2O + trans-octadec-2-enoyl-[acyl-carrier protein]  (cytosol)

43. 3-oxoacyl-[acyl-carrier-protein] reductase (n-C18:1), EC 1.1.1.100
   H+ + NADPH + 3-oxo-cis-vacc-11-enoyl-[acyl-carrier protein] <-> NADP + (R)-3-hydroxy-cis-vacc-11-enoyl-[acyl-carrier protein]  (cytosol)
   Genes: CP102277_1_605

44. 3-hydroxyacyl-[acyl-carrier-protein] dehydratase (n-C18:1), EC 4.2.1.59
   (R)-3-hydroxy-cis-vacc-11-enoyl-[acyl-carrier protein] -> H2O + trans-3-cis-11-vacceoyl-[acyl-carrier protein]  (cytosol)